De Novo Triacylglycerol Biosynthesis TG(22:0/i-24:0/19:0) (PW144188)

Organism: Mus musculus
Category: Metabolic
Propagated by homology from PW037708

Summary
A triglyceride (TG, triacylglycerol, TAG, or triacylglyceride) is an ester derived from glycerol and three fatty acids. Triglycerides are the main constituents of body fat in humans and other animals, as well as vegetable fat. They are also present in the blood to enable the bidirectional transference of adipose fat and blood glucose from the liver, and are a major component of human skin oils. (Wikipedia) De novo biosynthesis of triglycerides is also known as the phosphatidic acid pathway, and it is mainly associated with the liver and adipose tissue. All membrane-localized enzymes are coloured dark green in the image. First, dihydroxyacetone phosphate (or glycerone phosphate) from glycolysis is used by the cytosolic enzyme glycerol-3-phosphate dehydrogenase [NAD(+)] to synthesize sn-glycerol 3-phosphate. Second, the mitochondrial outer membrane enzyme glycerol-3-phosphate acyltransferase esterifies an acyl-group to the sn-1 position of sn-glycerol 3-phosphate to form 1-acyl-sn-glycerol 3-phosphate (lysophosphatidic acid or LPA). The next three steps are localized to the endoplasmic reticulum membrane. The enzyme 1-acyl-sn-glycerol-3-phosphate acyltransferase converts LPA into phosphatidic acid (1,2-diacyl-sn-glycerol 3-phosphate) by esterifying an acyl-group to the sn-2 position of the glycerol backbone. Next, magnesium-dependent phosphatidate phosphatase catalyzes the conversion of phosphatidic acid into diacylglycerol. Last, the enzyme diacylglycerol O-acyltransferase synthesizes triacylglycerol from diacylglycerol and a fatty acyl-CoA.

Proteins
Glycerol-3-phosphate dehydrogenase [NAD(+)], cytoplasmic (Gpd1, P13707); Glycerol-3-phosphate dehydrogenase [NAD(+)], cytoplasmic (Gpd1, Q5DTS5); Glycerol-3-phosphate acyltransferase; 1-acyl-sn-glycerol-3-phosphate acyltransferase

Genes in the diagram
Gpam, Agpat1, Lpin1, Dgat1

Metabolites
Coenzyme A; DG(22:0/i-24:0/0:0); Dihydroxyacetone phosphate; Docosanoyl-CoA; Glycerol 3-phosphate; Hydrogen Ion; Isotetracosanoyl-CoA; LysoPA(22:0/0:0); NAD; NADH; Nonadecanoyl-CoA; PA(22:0/i-24:0); Phosphate; TG(22:0/i-24:0/19:0); Water

Reactions among these elements
1. Dihydroxyacetone phosphate + NADH => Glycerol 3-phosphate + NAD; catalysed by Glycerol-3-phosphate dehydrogenase [NAD(+)], cytoplasmic (Gpd1)
2. Docosanoyl-CoA + Glycerol 3-phosphate => Coenzyme A + LysoPA(22:0/0:0); catalysed by Glycerol-3-phosphate acyltransferase (Gpam)
3. LysoPA(22:0/0:0) + Isotetracosanoyl-CoA => Coenzyme A + PA(22:0/i-24:0); catalysed by 1-Acyl-sn-glycerol-3-phosphate acyltransferase (Agpat2)
4. PA(22:0/i-24:0) + Water => DG(22:0/i-24:0/0:0) + Phosphate; catalysed by Phosphatidate phosphatase (Lpin1)
5. DG(22:0/i-24:0/0:0) + Nonadecanoyl-CoA => TG(22:0/i-24:0/19:0) + Coenzyme A; catalysed by Diacylglycerol O-acyltransferase